One subsystem of EMBL GEMs Kosakonia sacchari SP1, a genome-scale metabolic model of Kosakonia sacchari SP1: 3 reactions and 5 genes.
The model file names no subsystems; reactions are grouped by the subsystem or pathway that their identifiers have in BiGG, VMH, KEGG or MetaCyc, so a group may be only a fragment of its pathway.

1. Glycerate kinase, EC 2.7.1.31
   ATP + (R)-Glycerate -> 3-Phospho-D-glycerate + ADP + H+  (cytosol)
   Genes: garK or C813_RS41410

2. Glycolate dehydrogenase (NAD), EC 1.1.1.79
   Glyoxylate + H+ + NADH -> Glycolate + NAD+  (cytosol)
   Genes: ghrA or ghrB or WP_017458837.1

3. Glycolate dehydrogenase (NADP), EC 1.1.1.79
   Glyoxylate + H+ + NADPH -> Glycolate + NADP+  (cytosol)
   Genes: ghrA or ghrB or WP_017458837.1

Subsystem: Glyoxylate Metabolism